Pathway: Pentose phosphate pathway - Pseudomonas alvandae B21-020
KEGG pathway pcas00030
Organism: Pseudomonas alvandae B21-020 (Prokaryotes > Bacteria > other Gammaproteobacteria > Pseudomonas)
Derived from the reference map by orthology, which does not show that the pathway is active here.
Class: Metabolism > Carbohydrate metabolism

The pentose phosphate pathway is a process of glucose turnover that produces NADPH as reducing equivalents and pentoses as essential parts of nucleotides. There are two different phases in the pathway. One is irreversible oxidative phase in which glucose-6P is converted to ribulose-5P by oxidative decarboxylation, and NADPH is generated. The other is reversible non-oxidative phase in which phosphorylated sugars are interconverted to generate xylulose-5P, ribulose-5P, and ribose-5P. Phosphoribosyl pyrophosphate (PRPP) formed from ribose-5P is an activated compound used in the biosynthesis of histidine and purine/pyrimidine nucleotides. This pathway map also shows the Entner-Doudoroff pathway where 6-P-gluconate is dehydrated and then cleaved into pyruvate and glyceraldehyde-3P.

## Pentose phosphate pathway (Pentose phosphate cycle) (module M00004, complete in this genome)
(1) beta-D-Glucose 6-phosphate => D-Glucono-1,5-lactone 6-phosphate. beta-D-Glucose 6-phosphate + NADP+ <=> D-Glucono-1,5-lactone 6-phosphate + NADPH + H+ (R02736, EC 1.1.1.363, 1.1.1.49). Catalysed by glucose-6-phosphate 1-dehydrogenase: zwf (LOY40_22275), zwf (LOY40_12840). Alternatively: beta-D-Glucose 6-phosphate + NAD+ <=> D-Glucono-1,5-lactone 6-phosphate + NADH + H+ (R10907, EC 1.1.1.363). Catalysed by glucose-6-phosphate 1-dehydrogenase: zwf.
(2) D-Glucono-1,5-lactone 6-phosphate => 6-Phospho-D-gluconate. D-Glucono-1,5-lactone 6-phosphate + H2O <=> 6-Phospho-D-gluconate (R02035, EC 3.1.1.31). Catalysed by 6-phosphogluconolactonase: pgl (LOY40_22270); 6-phosphogluconolactonase: LOY40_11985.
(3) 6-Phospho-D-gluconate => D-Ribulose 5-phosphate. 6-Phospho-D-gluconate + NADP+ <=> D-Ribulose 5-phosphate + CO2 + NADPH + H+ (R01528, EC 1.1.1.44). Catalysed by 6-phosphogluconate dehydrogenase: gnd (LOY40_12835). Alternatively: 6-Phospho-D-gluconate + NAD+ <=> D-Ribulose 5-phosphate + CO2 + NADH + H+ (R10221, EC 1.1.1.343). Catalysed by 6-phosphogluconate dehydrogenase: gnd.
(4) D-Ribulose 5-phosphate <=> D-Xylulose 5-phosphate (R01529, EC 5.1.3.1). Catalysed by ribulose-phosphate 3-epimerase: rpe (LOY40_26255).
(5) From the product of step 3: D-Ribulose 5-phosphate <=> D-Ribose 5-phosphate. D-Ribose 5-phosphate <=> D-Ribulose 5-phosphate (R01056, EC 5.3.1.6). Catalysed by ribose 5-phosphate isomerase A: rpiA (LOY40_01305).
(6) D-Ribose 5-phosphate + D-Xylulose 5-phosphate <=> Sedoheptulose 7-phosphate + D-Glyceraldehyde 3-phosphate. Sedoheptulose 7-phosphate + D-Glyceraldehyde 3-phosphate <=> D-Ribose 5-phosphate + D-Xylulose 5-phosphate (R01641, EC 2.2.1.1). Catalysed by transketolase: LOY40_17375, LOY40_17380, tkt (LOY40_27045).
(7) Sedoheptulose 7-phosphate + D-Glyceraldehyde 3-phosphate <=> D-Erythrose 4-phosphate + D-Fructose 6-phosphate (R08575, EC 2.2.1.2). Catalysed by transaldolase: tal (LOY40_09465).
(8) D-Erythrose 4-phosphate + D-Xylulose 5-phosphate <=> D-Fructose 6-phosphate + D-Glyceraldehyde 3-phosphate. D-Fructose 6-phosphate + D-Glyceraldehyde 3-phosphate <=> D-Erythrose 4-phosphate + D-Xylulose 5-phosphate (R01067, EC 2.2.1.1). Catalysed by transketolase: LOY40_17375, LOY40_17380, tkt.
(9) D-Fructose 6-phosphate <=> alpha-D-Glucose 6-phosphate. alpha-D-Glucose 6-phosphate <=> D-Fructose 6-phosphate (R13199, EC 5.3.1.9). Catalysed by glucose-6-phosphate isomerase: pgi (LOY40_24560).
(10) alpha-D-Glucose 6-phosphate <=> beta-D-Glucose 6-phosphate (R02739, EC 5.3.1.9). Catalysed by glucose-6-phosphate isomerase: pgi.

## Entner-Doudoroff pathway, glucose-6P => glyceraldehyde-3P + pyruvate (module M00008, complete in this genome)
(1) beta-D-Glucose 6-phosphate => D-Glucono-1,5-lactone 6-phosphate. Reaction R02736 (zwf), as in step 1 of module M00004.
(2) D-Glucono-1,5-lactone 6-phosphate => 6-Phospho-D-gluconate. Reaction R02035 (pgl, LOY40_11985), as in step 2 of module M00004.
(3) 6-Phospho-D-gluconate => 2-Dehydro-3-deoxy-6-phospho-D-gluconate. 6-Phospho-D-gluconate <=> 2-Dehydro-3-deoxy-6-phospho-D-gluconate + H2O (R02036, EC 4.2.1.12). Catalysed by phosphogluconate dehydratase: edd (LOY40_22335).
(4) 2-Dehydro-3-deoxy-6-phospho-D-gluconate <=> D-Glyceraldehyde 3-phosphate + Pyruvate (R05605, EC 4.1.2.14). Catalysed by 2-dehydro-3-deoxyphosphogluconate aldolase / (4S)-4-hydroxy-2-oxoglutarate aldolase: LOY40_22265.

## Further reactions
  D-Fructose 1,6-bisphosphate <=> D-Glyceraldehyde 3-phosphate. D-Fructose 1,6-bisphosphate <=> Glycerone phosphate + D-Glyceraldehyde 3-phosphate (R01068, EC 4.1.2.13). Catalysed by fructose-bisphosphate aldolase, class II: fba (LOY40_27020).
  D-Ribose 5-phosphate <=> 5-Phospho-alpha-D-ribose 1-diphosphate. ATP + D-Ribose 5-phosphate <=> AMP + 5-Phospho-alpha-D-ribose 1-diphosphate (R01049, EC 2.7.6.1). Catalysed by ribose-phosphate pyrophosphokinase: LOY40_24175.
  2-Dehydro-3-deoxy-D-gluconate => 2-Dehydro-3-deoxy-6-phospho-D-gluconate. ATP + 2-Dehydro-3-deoxy-D-gluconate <=> ADP + 2-Dehydro-3-deoxy-6-phospho-D-gluconate (R01541, EC 2.7.1.45). Catalysed by 2-dehydro-3-deoxygluconokinase: LOY40_15935, LOY40_18270.
  6-Phospho-D-gluconate => 6-Phospho-2-dehydro-D-gluconate. 6-Phospho-D-gluconate + NAD+ <=> 6-Phospho-2-dehydro-D-gluconate + NADH + H+ (R02032, EC 1.1.1.43). Catalysed by phosphogluconate 2-dehydrogenase: LOY40_12055.
  6-Phospho-D-gluconate => 6-Phospho-2-dehydro-D-gluconate. 6-Phospho-D-gluconate + NADP+ <=> 6-Phospho-2-dehydro-D-gluconate + NADPH + H+ (R02034, EC 1.1.1.43). Catalysed by phosphogluconate 2-dehydrogenase: LOY40_12055.
  D-Glyceraldehyde 3-phosphate => 3-Phospho-D-glycerate. D-Glyceraldehyde 3-phosphate + NADP+ + H2O <=> 3-Phospho-D-glycerate + NADPH + H+ (R01058, EC 1.2.1.9). Catalysed by glyceraldehyde-3-phosphate dehydrogenase (NADP+): LOY40_12645.
  D-Fructose 1,6-bisphosphate => D-Fructose 6-phosphate. D-Fructose 1,6-bisphosphate + H2O <=> D-Fructose 6-phosphate + Orthophosphate (R00762, EC 3.1.3.11). Catalysed by fructose-1,6-bisphosphatase I: LOY40_02010.
  alpha-D-Glucose 6-phosphate <=> beta-D-Fructose 6-phosphate (R02740, EC 5.3.1.9). Catalysed by glucose-6-phosphate isomerase: pgi.
  D-Gluconic acid => 6-Phospho-D-gluconate. ATP + D-Gluconic acid <=> ADP + 6-Phospho-D-gluconate (R01737, EC 2.7.1.12). Catalysed by gluconokinase: LOY40_22180.
  D-Gluconic acid <=> 2-Keto-D-gluconic acid. D-Gluconic acid + NADP+ <=> 2-Keto-D-gluconic acid + NADPH + H+ (R01739, EC 1.1.1.215). Catalysed by glyoxylate/hydroxypyruvate/2-ketogluconate reductase: LOY40_04730.
  2-Keto-D-gluconic acid => 6-Phospho-2-dehydro-D-gluconate. ATP + 2-Keto-D-gluconic acid <=> ADP + 6-Phospho-2-dehydro-D-gluconate (R02658, EC 2.7.1.13). Catalysed by dehydrogluconokinase: LOY40_12065.
  D-Glycerate => 2-Phospho-D-glycerate. D-Glycerate + ATP <=> 2-Phospho-D-glycerate + ADP (R08572, EC 2.7.1.165). Catalysed by glycerate 2-kinase: LOY40_07750.
  D-Glucose => D-Glucono-1,5-lactone. D-Glucose + Quinone <=> D-Glucono-1,5-lactone + Hydroquinone (R00305, EC 1.1.5.9). Catalysed by glucose dehydrogenase: LOY40_00980.
  D-Glucono-1,5-lactone => D-Gluconic acid. D-Glucono-1,5-lactone + H2O <=> D-Gluconic acid (R01519, EC 3.1.1.17). Catalysed by gluconolactonase: LOY40_18470.
  D-Ribose <=> D-Ribose 5-phosphate. ATP + D-Ribose <=> ADP + D-Ribose 5-phosphate (R01051, EC 2.7.1.15). Catalysed by ribokinase: rbsK (LOY40_19075).
  alpha-D-Ribose 1-phosphate <=> D-Ribose 5-phosphate (R01057, EC 5.4.2.2). Catalysed by phosphoglucomutase: pgm (LOY40_13290).
  beta-D-Glucose <=> D-Glucono-1,5-lactone. beta-D-Glucose + NAD+ <=> D-Glucono-1,5-lactone + NADH + H+ (R01520, EC 1.1.1.47). Catalysed by glucose 1-dehydrogenase: LOY40_08955.
  beta-D-Glucose <=> D-Glucono-1,5-lactone. beta-D-Glucose + NADP+ <=> D-Glucono-1,5-lactone + NADPH + H+ (R01521, EC 1.1.1.47). Catalysed by glucose 1-dehydrogenase: LOY40_08955.
  2-Amino-2-deoxy-D-gluconate => 2-Dehydro-3-deoxy-D-gluconate. 2-Amino-2-deoxy-D-gluconate <=> 2-Dehydro-3-deoxy-D-gluconate + Ammonia (R01544, EC 4.3.1.9). Catalysed by glucosaminate ammonia-lyase: trxB (LOY40_04560).
  Deoxyribose <=> 2-Deoxy-D-ribose 5-phosphate. 2-Deoxy-D-ribose 5-phosphate + ADP <=> Deoxyribose + ATP (R02750, EC 2.7.1.15). Catalysed by ribokinase: rbsK.
  D-Glucose => D-Glucono-1,5-lactone. D-Glucose + Ubiquinone <=> D-Glucono-1,5-lactone + Ubiquinol (R06620, EC 1.1.5.2). Catalysed by quinoprotein glucose dehydrogenase: LOY40_05520.

## Modules complete in this genome
  Pentose phosphate pathway (Pentose phosphate cycle) (M00004)
  PRPP biosynthesis, ribose-5P => PRPP (M00005)
  Pentose phosphate pathway, oxidative phase, glucose-6P => ribulose-5P (M00006)
  Pentose phosphate pathway, non-oxidative phase, fructose-6P => ribose-5P (M00007)
  Entner-Doudoroff pathway, glucose-6P => glyceraldehyde-3P + pyruvate (M00008)
